L-idonate degradation in an organism or community that the file does not name
Subsystem of bin_018 (David-Lee86/min-com-choc), a genome-scale metabolic model of an organism or community that the file does not name. It holds 3 reactions and 7 genes.

1. L-Idonate:NAD oxidoreductase (1.1.1.264-RXN)
   L-idonate + NAD(P)+ <-> 5-dehydro-D-gluconate + NAD(P)H + H+  (cytosol)
   Genes: (bin_018_contig193_9047_9577_-) or (bin_018_contig193_8584_9033_-)

2. D-Gluconate:NAD+ 5-oxidoreductase (GLUCONATE-5-DEHYDROGENASE-RXN)
   D-gluconate + NAD(P)+ <-> 5-dehydro-D-gluconate + NAD(P)H + H+  (cytosol)
   Genes: (bin_018_contig74_19027_19410_+) or (bin_018_contig74_18748_18921_+)

3. ATP:D-Gluconate 6-phosphotransferase (GLUCONOKIN-RXN)
   ATP + D-gluconate -> H+ + D-gluconate 6-phosphate + ADP  (cytosol)
   Genes: (bin_018_contig121_1835_2575_-) or (bin_018_contig121_581_1159_-) or (bin_018_contig121_1302_1838_-)